De Novo Triacylglycerol Biosynthesis TG(18:0/22:0/22:0) (SMP0096077, PW097100)

Organism: Drosophila melanogaster
Category: Metabolic

Description
A triglyceride (TG, triacylglycerol, TAG, or triacylglyceride) is an ester derived from glycerol and three fatty acids. Triglycerides are the main constituents of body fat in humans and other animals, as well as vegetable fat (Wikipedia). De novo biosynthesis of triglycerides is also known as the phosphatidic acid pathway. All membrane-localized enzymes are coloured dark green in the image. First, dihydroxyacetone phosphate (or glycerone phosphate) from glycolysis is used by the cytoplasmic enzyme glycerol-3-phosphate dehydrogenase [NAD(+)] to synthesize sn-glycerol 3-phosphate. Second, the mitochondrial outer membrane enzyme glycerol-3-phosphate acyltransferase esterifies an acyl-group to the sn-1 position of sn-glycerol 3-phosphate to form 1-acyl-sn-glycerol 3-phosphate (lysophosphatidic acid or LPA). The next three steps are localized to the endoplasmic reticulum membrane. The enzyme 1-acyl-sn-glycerol-3-phosphate acyltransferase converts LPA into phosphatidic acid (1,2-diacyl-sn-glycerol 3-phosphate) by esterifying an acyl-group to the sn-2 position of the glycerol backbone. Next, phosphatidate phosphatase catalyzes the conversion of phosphatidic acid into diacylglycerol. Last, the enzyme diacylglycerol O-acyltransferase synthesizes triacylglycerol from diacylglycerol and a fatty acyl-CoA.

Reactions and transport
1. NADH + Dihydroxyacetone phosphate + Hydrogen Ion => NAD + Glycerol 3-phosphate; enzyme: Glycerol-3-phosphate dehydrogenase [NAD(+)], cytoplasmic (Gpdh)
2. Stearoyl-CoA + Glycerol 3-phosphate => Coenzyme A + LPA(18:0/0:0); enzyme: BcDNA.GH07066 (mino)
3. Transport: LPA(18:0/0:0) [Mitochondrial Outer Membrane] => LPA(18:0/0:0) [Endoplasmic Reticulum Membrane]
4. LPA(18:0/0:0) + Docosanoyl-CoA => Coenzyme A + PA(18:0/22:0); enzyme: 1-acyl-sn-glycerol-3-phosphate acyltransferase (Agpat1)
5. Water + PA(18:0/22:0) => DG(18:0/22:0/0:0) + Phosphate; enzyme: Phosphatidate phosphatase (wun)
6. DG(18:0/22:0/0:0) + Docosanoyl-CoA => Coenzyme A + TG(18:0/22:0/22:0); enzyme: O-acyltransferase (CG8112)

Linked pathways
Glycolysis via Dihydroxyacetone phosphate

Proteins
Putative phosphatidate phosphatase (wun, Q9V576); BcDNA.GH07066 (mino, Q9Y137); O-acyltransferase (CG8112, Q8MYW9); 1-acyl-sn-glycerol-3-phosphate acyltransferase (Agpat1, Q9VYJ4); Glycerol-3-phosphate dehydrogenase [NAD(+)], cytoplasmic (Gpdh, Q9VML0)

Metabolites
Coenzyme A; DG(18:0/22:0/0:0); Dihydroxyacetone phosphate; Docosanoyl-CoA; Glycerol 3-phosphate; Hydrogen Ion; LPA(18:0/0:0); NAD; NADH; PA(18:0/22:0); Phosphate; Stearoyl-CoA; TG(18:0/22:0/22:0); Water